Xylan Metabolism in an organism or community that the file does not name
Subsystem of SRR9220338.asm1 (Gibbons-Lab/2021_microbiome_course_data), a genome-scale metabolic model of an organism or community that the file does not name. It holds 4 reactions and 1 gene.
The model file names no subsystems; reactions are grouped by the subsystem or pathway that their identifiers have in BiGG, VMH, KEGG or MetaCyc, so a group may be only a fragment of its pathway.

1. Alpha-glucuronidase, de-branching xylan
   H2O + Xylan (4 backbone units, 1 glcur side chain) ⇌ D-Glucuronate + Xylotetraose  (cytosol)
   MetaNetX MNXR100232

2. Exo-xylosidase
   3 H2O + Xylotetraose ⇌ 4 D-Xylose  (cytosol)
   Genes: k141_52_17
   MetaNetX MNXR105258

3. Exo-xylosidase
   2 H2O + Xylotriose ⇌ 3 D-Xylose  (cytosol)
   Genes: k141_52_17
   MetaNetX MNXR105259

4. Exo-xylosidase
   H2O + Xylobiose ⇌ 2 D-Xylose  (cytosol)
   Genes: k141_52_17
   MetaNetX MNXR105260